Gut microbiome atlas model msp_1525: Nicotinate and nicotinamide metabolism
Organism: [Clostridium] hylemonae (metagenomic species pangenome msp_1525)
13 reactions.
The model file names no subsystems; reactions are grouped by the subsystem or pathway that their identifiers have in BiGG, VMH, KEGG or MetaCyc, so a group may be only a fragment of its pathway.

1. NAD+ phosphohydrolase, EC 3.6.1.22, 3.6.1.9
   H2O + NAD -> AMP + Nicotinamide ribonucleotide  (cytosol)

2. ATP:nicotinamide-nucleotide adenylyltransferase, EC 2.7.7.1, 2.7.7.18
   ATP + Nicotinamide ribonucleotide <-> NAD + PPi  (cytosol)

3. Nicotinamide-D-ribonucleotide amidohydrolase, EC 3.5.1.42
   H2O + Nicotinamide ribonucleotide -> NH3 + Nicotinate ribonucleotide  (cytosol)

4. Nicotinate D-ribonucleotide:pyrophosphate phosphoribosyltransferase, EC 2.4.2.11
   PPi + Nicotinate ribonucleotide <-> H+ + PRPP + Niacin  (cytosol)

5. ATP:nicotinamide-nucleotide adenylyltransferase, EC 2.7.7.1, 2.7.7.18
   ATP + Nicotinate ribonucleotide <-> PPi + Deamido-NAD  (cytosol)

6. Deamido-NAD+:L-glutamine amido-ligase (AMP-forming), EC 6.3.5.1
   H2O + ATP + L-Glutamine + Deamido-NAD -> NAD + PPi + AMP + L-Glutamate  (cytosol)

7. Deamino-NAD+ nucleotidohydrolase, EC 3.6.1.9, 3.6.1.22
   H2O + Deamido-NAD -> AMP + Nicotinate ribonucleotide  (cytosol)

8. Nicotinate D-ribonucleotide phosphohydrolase, EC 3.1.3.5
   H2O + Nicotinate ribonucleotide -> Phosphate + H+ + Nicotinate D-ribonucleoside  (cytosol)

9. Nicotinamide ribonucleotide phosphohydrolase, EC 3.1.3.5
   H2O + Nicotinamide ribonucleotide -> Phosphate + H+ + N-Ribosylnicotinamide  (cytosol)

10. NADPH:NAD+ oxidoreductase (B-specific), EC 1.6.1.1, 1.6.1.2
   NAD + NADPH <-> NADH + NADP  (cytosol)

11. L-aspartate oxidase, EC 1.4.3.16
   O2 + L-Aspartate -> H2O2 + H+ + Iminoaspartate  (cytosol)

12. quinolinate synthase, EC 2.5.1.72
   Glycerone-phosphate + Iminoaspartate -> 2 H2O + Phosphate + H+ + Quinolinate  (cytosol)

13. nicotinate:NADP+ 6-oxidoreductase (hydroxylating), EC 1.17.1.5
   NADPH + H+ + 6-Hydroxynicotinate -> H2O + NADP + Niacin  (cytosol)